Cardiolipin Biosynthesis CL(i-12:0/24:0/a-25:0/a-25:0) (SMP0288227)

Organism: Homo sapiens
Category: Metabolite Pathway / Metabolic

Summary
Cardiolipin (CL) is an important component of the inner mitochondrial membrane where it constitutes about 20% of the total lipid composition. It is essential for the optimal function of numerous enzymes that are involved in mitochondrial energy metabolism (Wikipedia). Cardiolipin biosynthesis occurs mainly in the mitochondria, but there also exists an alternative synthesis route for CDP-diacylglycerol that takes place in the endoplasmic reticulum. This second route may supplement this pathway. All membrane-localized enzymes are coloured dark green in the image. First, dihydroxyacetone phosphate (or glycerone phosphate) from glycolysis is used by the cytosolic enzyme glycerol-3-phosphate dehydrogenase [NAD(+)] to synthesize sn-glycerol 3-phosphate. Second, the mitochondrial outer membrane enzyme glycerol-3-phosphate acyltransferase esterifies an acyl-group to the sn-1 position of sn-glycerol 3-phosphate to form 1-acyl-sn-glycerol 3-phosphate (lysophosphatidic acid or LPA). Third, the enzyme 1-acyl-sn-glycerol-3-phosphate acyltransferase converts LPA into phosphatidic acid (PA or 1,2-diacyl-sn-glycerol 3-phosphate) by esterifying an acyl-group to the sn-2 position of the glycerol backbone. PA is then transferred to the inner mitochondrial membrane to continue cardiolipin synthesis. Fourth, magnesium-dependent phosphatidate cytidylyltransferase catalyzes the conversion of PA into CDP-diacylglycerol. Fifth, CDP-diacylglycerol--glycerol-3-phosphate 3-phosphatidyltransferase synthesizes phosphatidylglycerophosphate (PGP). Sixth, phosphatidylglycerophosphatase and protein-tyrosine phosphatase dephosphorylates PGP to form phosphatidylglycerol (PG). Last, cardiolipin synthase catalyzes the synthesis of cardiolipin by transferring a phosphatidyl group from a second CDP-diacylglycerol to PG. It requires a divalent metal cation cofactor.

References
PMID 16678169, PMID 21173190, PMID 22409430, PMID 18238778, PMID 16460752, PMID 24549054, PMID 7772607, PMID 14702039, PMID 17974005